SRR9221937.asm1 (Gibbons-Lab/2021_microbiome_course_data): Secondary transporters
Organism: an organism or community that the file does not name
10 reactions and 10 genes.
The model file names no subsystems; reactions are grouped by the subsystem or pathway that their identifiers have in BiGG, VMH, KEGG or MetaCyc, so a group may be only a fragment of its pathway.

1. ABG4t2
   4-aminobenzoate-glutamate [extracellular space] + H+ [extracellular space] → 4-aminobenzoate-glutamate [cytosol] + H+ [cytosol]
   Genes: k141_107_16

2. CELBt2
   Cellobiose [extracellular space] + H+ [extracellular space] → Cellobiose [cytosol] + H+ [cytosol]
   Genes: k141_46_4

3. GALt2_3
   Beta D-Galactose [extracellular space] + H+ [extracellular space] → Beta D-Galactose [cytosol] + H+ [cytosol]
   Genes: k141_46_4

4. GLCAt2
   Alpha D-glucose [extracellular space] + H+ [extracellular space] → Alpha D-glucose [cytosol] + H+ [cytosol]
   Genes: k141_46_4

5. MALt3r
   H+ [extracellular space] + L-Malate [cytosol] → H+ [cytosol] + L-Malate [extracellular space]
   Genes: k141_44_1

6. NAt6
   H+ [extracellular space] + Sodium [extracellular space] → H+ [cytosol] + Sodium [cytosol]
   Genes: k141_11_2 or k141_250_25

7. D sorbitol transport in via proton symport
   H+ [extracellular space] + D-Sorbitol [extracellular space] → H+ [cytosol] + D-Sorbitol [cytosol]
   Genes: k141_238_6 or k141_46_4

8. XANt3
   Uracil [extracellular space] + Xanthine [extracellular space] → Uracil [cytosol] + Xanthine [cytosol]
   Genes: k141_137_7

9. Major Facilitator(MFS) TCDB:2.A.18.6.3
   L-Aspartate [extracellular space] + Sodium [extracellular space] → L-Aspartate [cytosol] + Sodium [cytosol]
   Genes: k141_181_14

10. Major Facilitator(MFS) TCDB:2.A.1.14.6
   Sodium [extracellular space] + Phosphate [extracellular space] → Sodium [cytosol] + Phosphate [cytosol]
   Genes: k141_213_34 or k141_54_36

Genes: k141_107_16, k141_46_4, k141_44_1, k141_11_2, k141_250_25, k141_238_6, k141_137_7, k141_181_14, k141_213_34, k141_54_36